AGORA2 Escherichia coli KTE175: Vitamin B6 metabolism
Organism: Escherichia coli KTE175
15 reactions and 24 genes.

- D-Erythrose 4-phosphate + H2O + NAD+ ⇌ 4-Phospho-D-erythronate + 2 H+ + NADH in the cytosol. Erythrose 4-phosphate dehydrogenase (EC 1.2.1.72), encoded by 1181725.3.2357.peg. MetaNetX MNXR1822.
- 4-Phospho-D-erythronate + NAD+ ⇌ H+ + NADH + 2-Oxo-3-hydroxy-4-phosphobutanoate in the cytosol. Erythronate 4-phosphate (4per) dehydrogenase (EC 1.1.1.290), encoded by 1181725.3.1633_4.peg or 1181725.3.3266_3.peg or 1181725.3.3830_4.peg. MetaNetX MNXR4160.
- L-glutamate + 2-Oxo-3-hydroxy-4-phosphobutanoate ⇌ 2-Oxoglutarate + O-Phospho-4-hydroxy-L-threonine in the cytosol. O-Phospho-4-hydroxy-L-threonine:2-oxoglutarate aminotransferase (EC 2.6.1.52), encoded by 1181725.3.1524.peg. MetaNetX MNXR32039.
- H2O + O-Phospho-4-hydroxy-L-threonine → 4-Hydroxy-L-threonine + phosphate in the cytosol. 4-Hydroxy-L-threonine synthase (EC 4.2.3.1), encoded by A135_RS21340 or WP_000781082.1. MetaNetX MNXR239.
- NAD+ + O-Phospho-4-hydroxy-L-threonine ⇌ 2-Amino-3-oxo-4-phosphonooxybutyrate + H+ + NADH in the cytosol. NAD-dependent threonine 4-phosphate dehydrogenase (EC 1.1.1.262), encoded by 1181725.3.1299_7.peg or 1181725.3.655_6.peg. MetaNetX MNXR85368.
- 2-Amino-3-oxo-4-phosphonooxybutyrate + H+ → 3-Amino-2-oxopropyl phosphate + CO2 in the cytosol. 4-hydroxythreonine-4-phosphate dehydrogenase (EC 1.1.1.262), encoded by A135_RS18005 or WP_001059579.1 or A135_RS21090. MetaNetX MNXR85587.
- 3-Amino-2-oxopropyl phosphate + 1-deoxy-D-xylulose 5-phosphate → 2 H2O + H+ + Pyridoxine 5-phosphate + phosphate in the cytosol. pyridoxine 5-phosphate synthase (EC 2.6.99.2), encoded by 1181725.3.3564.peg. MetaNetX MNXR8716.
- O2 + Pyridoxine 5-phosphate → Hydrogen peroxide + Pyridoxal 5-phosphate in the cytosol. Pyridoxine 5-Phosphate Oxidase (EC 1.4.3.5), encoded by 1181725.3.2527.peg. MetaNetX MNXR4138.
- H2O + Pyridoxal 5-phosphate → phosphate + Pyridoxal in the cytosol. Pyridoxal 5-Phosphate Phosphatase (EC 3.1.3.74), encoded by 1181725.3.1381_16.peg. Rhea 20536; KEGG R00173; MetaNetX MNXR103368.
- ATP + Pyridoxal → ADP + H+ + Pyridoxal 5-phosphate in the cytosol. Pyridoxal Kinase (EC 2.7.1.35), encoded by 1181725.3.2525_11.peg or 1181725.3.3434_11.peg. Rhea 10227; KEGG R00174; MetaNetX MNXR103361.
- NAD+ + Pyridoxine 5-phosphate → H+ + NADH + Pyridoxal 5-phosphate in the cytosol. pyridoxine 5-phosphate oxidase (anaerboic (EC 1.4.3.5), no gene assigned.
- NAD+ + O-Phospho-4-hydroxy-L-threonine ⇌ 3-Amino-2-oxopropyl phosphate + CO2 + NADH in the cytosol. 4-(phosphonooxy)threonine:NAD oxidoreductase, encoded by A135_RS21090 or WP_001059579.1 or A135_RS18005.
- ATP + Pyridoxamine → ADP + H+ + Pyridoxamine 5-phosphate in the cytosol. Pyridoxamine Kinase (EC 2.7.1.35), encoded by (WP_001296097.1 or A135_RS08240 or A135_RS12415) or (WP_000241660.1 or A135_RS21345). Rhea 25107; KEGG R02493; MetaNetX MNXR103357.
- H2O + O2 + Pyridoxamine 5-phosphate → Hydrogen peroxide + Ammonium + Pyridoxal 5-phosphate in the cytosol. Pyridoxamine 5-Phosphate Oxidase (EC 1.4.3.5), encoded by WP_001610699.1 or A135_RS12405. MetaNetX MNXR84084.
- ATP + Pyridoxine → ADP + H+ + Pyridoxine 5-phosphate in the cytosol. Pyridoxine Kinase (EC 2.7.1.35), encoded by (WP_001296097.1 or A135_RS12415 or A135_RS08240) or (A135_RS21345 or WP_000241660.1). Rhea 25111; KEGG R01909; MetaNetX MNXR103362.